Reactions with no subsystem in Rhodotorula toruloides NP11 (part 6 of 6)
Subsystem of Rhodosporidium toruloides-GEM_v1.3.0 (ranaabarghout/kinGEMs), a genome-scale metabolic model of Rhodotorula toruloides NP11. It holds 971 reactions and 253 genes.

816. CL (1-18:0, 2-18:1, 3-18:0, 4-18:2) phospholipase (1-position), mitochondrial membrane (t_0128)
   cardiolipin (1-18:0, 2-18:1, 3-18:0, 4-18:2) + H2O → monolysocardiolipin (2-18:1, 3-18:0, 4-18:2) + H+ + stearate  (mitochondrial membrane)

817. CL synthase (1-18:0, 2-18:2, 3-18:0, 4-18:2), mitochondrial membrane (t_0160)
   CDP-diacylglycerol (1-18:0, 2-18:2) + phosphatidylglycerol (1-18:0, 2-18:2) → cardiolipin (1-18:0, 2-18:2, 3-18:0, 4-18:2) + H+ + CMP  (mitochondrial membrane)
   Genes: RHTO_02172

818. CL (1-18:0, 2-18:2, 3-18:0, 4-18:2) phospholipase (1-position), mitochondrial membrane (t_0130)
   cardiolipin (1-18:0, 2-18:2, 3-18:0, 4-18:2) + H2O → monolysocardiolipin (2-18:2, 3-18:0, 4-18:2) + H+ + stearate  (mitochondrial membrane)

819. PG phospholipase C (1-18:0, 2-18:2), mitochondrial membrane (t_0388)
   phosphatidylglycerol (1-18:0, 2-18:2) + H2O → diglyceride (1-18:0, 2-18:2) + H+ + glycerol 3-phosphate  (mitochondrial membrane)
   Genes: RHTO_01245

820. phosphatidylglycerolphosphate synthase (1-18:0, 2-18:3), mitochondrial membrane (t_0401)
   CDP-diacylglycerol (1-18:0, 2-18:3) + glycerol 3-phosphate → 3-(3-sn-phosphatidyl)-sn-glycerol 1-phosphate (1-18:0, 2-18:3) + H+ + CMP  (mitochondrial membrane)
   Genes: RHTO_04998

821. PGP phosphatase (1-18:0, 2-18:3), mitochondrial membrane (t_0395)
   3-(3-sn-phosphatidyl)-sn-glycerol 1-phosphate (1-18:0, 2-18:3) + H2O → phosphatidylglycerol (1-18:0, 2-18:3) + phosphate  (mitochondrial membrane)
   Genes: RHTO_07538

822. CL synthase (1-16:0, 2-18:1, 3-18:0, 4-18:3), mitochondrial membrane (t_0153)
   phosphatidylglycerol (1-18:0, 2-18:3) + CDP-diacylglycerol (1-16:0, 2-18:1) → cardiolipin (1-16:0, 2-18:1, 3-18:0, 4-18:3) + H+ + CMP  (mitochondrial membrane)
   Genes: RHTO_02172

823. CL (1-16:0, 2-18:1, 3-18:0, 4-18:3) phospholipase (1-position), mitochondrial membrane (t_0123)
   cardiolipin (1-16:0, 2-18:1, 3-18:0, 4-18:3) + H2O → monolysocardiolipin (2-18:1, 3-18:0, 4-18:3) + H+ + palmitate  (mitochondrial membrane)

824. CL synthase (1-16:0, 2-18:2, 3-18:0, 4-18:3), mitochondrial membrane (t_0155)
   CDP-diacylglycerol (1-16:0, 2-18:2) + phosphatidylglycerol (1-18:0, 2-18:3) → cardiolipin (1-16:0, 2-18:2, 3-18:0, 4-18:3) + H+ + CMP  (mitochondrial membrane)
   Genes: RHTO_02172

825. CL (1-16:0, 2-18:2, 3-18:0, 4-18:3) phospholipase (1-position), mitochondrial membrane (t_0125)
   cardiolipin (1-16:0, 2-18:2, 3-18:0, 4-18:3) + H2O → monolysocardiolipin (2-18:2, 3-18:0, 4-18:3) + H+ + palmitate  (mitochondrial membrane)

826. CL synthase (1-16:0, 2-18:3, 3-18:0, 4-18:3), mitochondrial membrane (t_0156)
   CDP-diacylglycerol (1-16:0, 2-18:3) + phosphatidylglycerol (1-18:0, 2-18:3) → cardiolipin (1-16:0, 2-18:3, 3-18:0, 4-18:3) + H+ + CMP  (mitochondrial membrane)
   Genes: RHTO_02172

827. CL (1-16:0, 2-18:3, 3-18:0, 4-18:3) phospholipase (1-position), mitochondrial membrane (t_0126)
   cardiolipin (1-16:0, 2-18:3, 3-18:0, 4-18:3) + H2O → monolysocardiolipin (2-18:3, 3-18:0, 4-18:3) + H+ + palmitate  (mitochondrial membrane)

828. CL synthase (1-18:0, 2-18:1, 3-18:0, 4-18:3), mitochondrial membrane (t_0159)
   CDP-diacylglycerol (1-18:0, 2-18:1) + phosphatidylglycerol (1-18:0, 2-18:3) → cardiolipin (1-18:0, 2-18:1, 3-18:0, 4-18:3) + H+ + CMP  (mitochondrial membrane)
   Genes: RHTO_02172

829. CL (1-18:0, 2-18:1, 3-18:0, 4-18:3) phospholipase (1-position), mitochondrial membrane (t_0129)
   cardiolipin (1-18:0, 2-18:1, 3-18:0, 4-18:3) + H2O → monolysocardiolipin (2-18:1, 3-18:0, 4-18:3) + H+ + stearate  (mitochondrial membrane)

830. CL synthase (1-18:0, 2-18:2, 3-18:0, 4-18:3), mitochondrial membrane (t_0161)
   CDP-diacylglycerol (1-18:0, 2-18:2) + phosphatidylglycerol (1-18:0, 2-18:3) → cardiolipin (1-18:0, 2-18:2, 3-18:0, 4-18:3) + H+ + CMP  (mitochondrial membrane)
   Genes: RHTO_02172

831. CL (1-18:0, 2-18:2, 3-18:0, 4-18:3) phospholipase (1-position), mitochondrial membrane (t_0131)
   cardiolipin (1-18:0, 2-18:2, 3-18:0, 4-18:3) + H2O → monolysocardiolipin (2-18:2, 3-18:0, 4-18:3) + H+ + stearate  (mitochondrial membrane)

832. CL synthase (1-18:0, 2-18:3, 3-18:0, 4-18:3), mitochondrial membrane (t_0162)
   CDP-diacylglycerol (1-18:0, 2-18:3) + phosphatidylglycerol (1-18:0, 2-18:3) → cardiolipin (1-18:0, 2-18:3, 3-18:0, 4-18:3) + H+ + CMP  (mitochondrial membrane)
   Genes: RHTO_02172

833. CL (1-18:0, 2-18:3, 3-18:0, 4-18:3) phospholipase (1-position), mitochondrial membrane (t_0132)
   cardiolipin (1-18:0, 2-18:3, 3-18:0, 4-18:3) + H2O → monolysocardiolipin (2-18:3, 3-18:0, 4-18:3) + H+ + stearate  (mitochondrial membrane)

834. PG phospholipase C (1-18:0, 2-18:3), mitochondrial membrane (t_0389)
   phosphatidylglycerol (1-18:0, 2-18:3) + H2O → diglyceride (1-18:0, 2-18:3) + H+ + glycerol 3-phosphate  (mitochondrial membrane)
   Genes: RHTO_01245

835. r_2444_reverse
   diphosphate + CDP-diacylglycerol (1-16:0, 2-18:1) → CTP + H+ + phosphatidate (1-16:0, 2-18:1)  (mitochondrial membrane)
   Genes: RHTO_01718

836. CDP-diacylglycerol synthase (1-16:0, 2-18:2), mitochondrial membrane (t_0104)
   phosphatidate (1-16:0, 2-18:2) + CTP + H+ → CDP-diacylglycerol (1-16:0, 2-18:2) + diphosphate  (mitochondrial membrane)
   Genes: RHTO_01718

837. t_0104_reverse
   CDP-diacylglycerol (1-16:0, 2-18:2) + diphosphate → phosphatidate (1-16:0, 2-18:2) + CTP + H+  (mitochondrial membrane)
   Genes: RHTO_01718

838. CDP-diacylglycerol synthase (1-16:0, 2-18:3), mitochondrial membrane (t_0105)
   phosphatidate (1-16:0, 2-18:3) + CTP + H+ → CDP-diacylglycerol (1-16:0, 2-18:3) + diphosphate  (mitochondrial membrane)
   Genes: RHTO_01718

839. t_0105_reverse
   CDP-diacylglycerol (1-16:0, 2-18:3) + diphosphate → phosphatidate (1-16:0, 2-18:3) + CTP + H+  (mitochondrial membrane)
   Genes: RHTO_01718

840. CDP-diacylglycerol synthase (1-18:0, 2-18:1), mitochondrial membrane (t_0106)
   phosphatidate (1-18:0, 2-18:1) + CTP + H+ → CDP-diacylglycerol (1-18:0, 2-18:1) + diphosphate  (mitochondrial membrane)
   Genes: RHTO_01718

841. t_0106_reverse
   CDP-diacylglycerol (1-18:0, 2-18:1) + diphosphate → phosphatidate (1-18:0, 2-18:1) + CTP + H+  (mitochondrial membrane)
   Genes: RHTO_01718

842. CDP-diacylglycerol synthase (1-18:0, 2-18:2), mitochondrial membrane (t_0107)
   phosphatidate (1-18:0, 2-18:2) + CTP + H+ → CDP-diacylglycerol (1-18:0, 2-18:2) + diphosphate  (mitochondrial membrane)
   Genes: RHTO_01718

843. t_0107_reverse
   CDP-diacylglycerol (1-18:0, 2-18:2) + diphosphate → phosphatidate (1-18:0, 2-18:2) + CTP + H+  (mitochondrial membrane)
   Genes: RHTO_01718

844. CDP-diacylglycerol synthase (1-18:0, 2-18:3), mitochondrial membrane (t_0108)
   phosphatidate (1-18:0, 2-18:3) + CTP + H+ → CDP-diacylglycerol (1-18:0, 2-18:3) + diphosphate  (mitochondrial membrane)
   Genes: RHTO_01718

845. t_0108_reverse
   CDP-diacylglycerol (1-18:0, 2-18:3) + diphosphate → phosphatidate (1-18:0, 2-18:3) + CTP + H+  (mitochondrial membrane)
   Genes: RHTO_01718

846. DGPP phosphatase (1-16:0, 2-18:1), vacuolar membrane (r_3228)
   H2O + 1,2-diacylglycerol 3-diphosphate (1-16:0, 2-18:1) → phosphate + phosphatidate (1-16:0, 2-18:1) + H+  (vacuolar membrane)
   Genes: RHTO_06122

847. PA kinase (1-16:0, 2-18:1), vacuolar membrane (r_3344)
   phosphatidate (1-16:0, 2-18:1) + ATP → ADP + 1,2-diacylglycerol 3-diphosphate (1-16:0, 2-18:1)  (vacuolar membrane)

848. r_3344_reverse
   ADP + 1,2-diacylglycerol 3-diphosphate (1-16:0, 2-18:1) → phosphatidate (1-16:0, 2-18:1) + ATP  (vacuolar membrane)

849. DGPP phosphatase (1-18:0, 2-18:1), vacuolar membrane (r_3230)
   H2O + 1,2-diacylglycerol 3-diphosphate (1-18:0, 2-18:1) → phosphate + phosphatidate (1-18:0, 2-18:1) + H+  (vacuolar membrane)
   Genes: RHTO_06122

850. PA kinase (1-18:0, 2-18:1), vacuolar membrane (r_3346)
   phosphatidate (1-18:0, 2-18:1) + ATP → ADP + 1,2-diacylglycerol 3-diphosphate (1-18:0, 2-18:1)  (vacuolar membrane)

851. r_3346_reverse
   ADP + 1,2-diacylglycerol 3-diphosphate (1-18:0, 2-18:1) → phosphatidate (1-18:0, 2-18:1) + ATP  (vacuolar membrane)

852. lysoPE (1-16:0) oleoyl-CoA acyltransferase, lipid particle (r_3312)
   oleoyl-CoA + 1-acylglycerophosphoethanolamine (16:0) → CoA + phosphatidylethanolamine (1-16:0, 2-18:1)  (lipid particle)
   Genes: RHTO_07037

853. PE phospholipase A2 (1-16:0, 2-18:1), lipid particle (r_3328)
   H2O + phosphatidylethanolamine (1-16:0, 2-18:1) → H+ + oleate + 1-acylglycerophosphoethanolamine (16:0)  (lipid particle)
   Genes: RHTO_07034

854. lysoPE (1-16:0) linoleoyl-CoA acyltransferase, lipid particle (t_0263)
   linoleoyl-CoA + 1-acylglycerophosphoethanolamine (16:0) → phosphatidylethanolamine (1-16:0, 2-18:2) + CoA  (lipid particle)
   Genes: RHTO_07037

855. PE phospholipase A2 (1-16:0, 2-18:2), lipid particle (t_0373)
   phosphatidylethanolamine (1-16:0, 2-18:2) + H2O → linoleate + H+ + 1-acylglycerophosphoethanolamine (16:0)  (lipid particle)
   Genes: RHTO_07034

856. lysoPE (1-16:0) linolenoyl-CoA acyltransferase, lipid particle (t_0264)
   linolenoyl-CoA + 1-acylglycerophosphoethanolamine (16:0) → phosphatidylethanolamine (1-16:0, 2-18:3) + CoA  (lipid particle)
   Genes: RHTO_07037

857. PE phospholipase A2 (1-16:0, 2-18:3), lipid particle (t_0374)
   phosphatidylethanolamine (1-16:0, 2-18:3) + H2O → linolenate + H+ + 1-acylglycerophosphoethanolamine (16:0)  (lipid particle)
   Genes: RHTO_07034

858. lysoPE (1-18:0) oleoyl-CoA acyltransferase, lipid particle (r_3314)
   oleoyl-CoA + 1-acylglycerophosphoethanolamine (18:0) → CoA + phosphatidylethanolamine (1-18:0, 2-18:1)  (lipid particle)
   Genes: RHTO_07037

859. PE phospholipase A2 (1-18:0, 2-18:1), lipid particle (r_3330)
   H2O + phosphatidylethanolamine (1-18:0, 2-18:1) → H+ + oleate + 1-acylglycerophosphoethanolamine (18:0)  (lipid particle)
   Genes: RHTO_07034

860. lysoPE (1-18:0) linoleoyl-CoA acyltransferase, lipid particle (t_0266)
   linoleoyl-CoA + 1-acylglycerophosphoethanolamine (18:0) → phosphatidylethanolamine (1-18:0, 2-18:2) + CoA  (lipid particle)
   Genes: RHTO_07037

861. PE phospholipase A2 (1-18:0, 2-18:2), lipid particle (t_0376)
   phosphatidylethanolamine (1-18:0, 2-18:2) + H2O → linoleate + H+ + 1-acylglycerophosphoethanolamine (18:0)  (lipid particle)
   Genes: RHTO_07034

862. lysoPE (1-18:0) linolenoyl-CoA acyltransferase, lipid particle (t_0267)
   linolenoyl-CoA + 1-acylglycerophosphoethanolamine (18:0) → phosphatidylethanolamine (1-18:0, 2-18:3) + CoA  (lipid particle)
   Genes: RHTO_07037

863. PE phospholipase A2 (1-18:0, 2-18:3), lipid particle (t_0377)
   phosphatidylethanolamine (1-18:0, 2-18:3) + H2O → linolenate + H+ + 1-acylglycerophosphoethanolamine (18:0)  (lipid particle)
   Genes: RHTO_07034

864. protein pseudoreaction (r_4047)
   0.2637 Ala-tRNA(Ala) + 0.16785 Arg-tRNA(Arg) + 0.06194 Asn-tRNA(Asn) + 0.13504 Asp-tRNA(Asp) + 0.024008 Cys-tRNA(Cys) + 0.088752 Gln-tRNA(Gln) + 0.15698 Glu-tRNA(Glu) + 0.17539 Gly-tRNA(Gly) + 0.054167 His-tRNA(His) + 0.087117 Ile-tRNA(Ile) + 0.22803 Leu-tRNA(Leu) + 0.10757 Lys-tRNA(Lys) + 0.041001 Met-tRNA(Met) + 0.082446 Phe-tRNA(Phe) + 0.17682 Pro-tRNA(Pro) + 0.22318 Ser-tRNA(Ser) + 0.14034 Thr-tRNA(Thr) + 0.031622 Trp-tRNA(Trp) + 0.05519 Tyr-tRNA(Tyr) + 0.15206 Val-tRNA(Val) → 0.2637 tRNA(Ala) + 0.16785 tRNA(Arg) + 0.06194 tRNA(Asn) + 0.13504 tRNA(Asp) + 0.024008 tRNA(Cys) + 0.088752 tRNA(Gln) + 0.15698 tRNA(Glu) + 0.17539 tRNA(Gly) + 0.054167 tRNA(His) + 0.087117 tRNA(Ile) + 0.22803 tRNA(Leu) + 0.10757 tRNA(Lys) + 0.041001 tRNA(Met) + 0.082446 tRNA(Phe) + 0.17682 tRNA(Pro) + 0.22318 tRNA(Ser) + 0.14034 tRNA(Thr) + 0.031622 tRNA(Trp) + 0.05519 tRNA(Tyr) + 0.15206 tRNA(Val) + protein  (cytoplasm)
   Note: Modeling reaction

865. r_4239_reverse
   H+ + tRNA(Arg) + L-Arginyl-protein → Arg-tRNA(Arg) + Protein  (cytoplasm)
   Genes: RHTO_04920

866. L-arginyl-tRNA(Arg):protein arginyltransferase (r_4239), EC 2.3.2.8
   Arg-tRNA(Arg) + Protein → H+ + tRNA(Arg) + L-Arginyl-protein  (cytoplasm)
   Genes: RHTO_04920
   Note: Included by getModelFromHomology

867. r_4219_reverse
   H+ + tRNA(Tyr) + D-tyrosine → H2O + D-tyrosyl-tRNA(Tyr)  (cytoplasm)
   Genes: RHTO_05018

868. D-aminoacyl-tRNA deacylase (DTD) (EC 3.1.1.96) (D-tyrosyl-tRNA(Tyr) deacylase) (Gly-tRNA(Ala) deacylase) (EC 3.1.1.-) (r_4219)
   H2O + D-tyrosyl-tRNA(Tyr) → H+ + tRNA(Tyr) + D-tyrosine  (cytoplasm)
   Genes: RHTO_05018
   Note: Included by getModelFromHomology

869. Methionine aminopeptidase 2 (MAP 2) (MetAP 2) (EC 3.4.11.18) (Peptidase M) (r_4156)
   H2O + Met-Ala → L-methionine + L-alanine  (vacuole)
   Genes: RHTO_00470 or RHTO_03226 or RHTO_03227
   Note: Included by getModelFromHomology

870. r_4156_reverse
   L-methionine + L-alanine → H2O + Met-Ala  (vacuole)
   Genes: RHTO_00470 or RHTO_03226 or RHTO_03227

871. r_4203_reverse
   L-alanine + L-glycine → H2O + Ala-Gly  (vacuole)
   Genes: RHTO_05571

872. Vacuolar aminopeptidase 1 (EC 3.4.11.22) (Aminopeptidase yscI) (Leucine aminopeptidase IV) (LAPIV) (Lysosomal aminopeptidase III) (Polypeptidase) (Vacuolar aminopeptidase I) (r_4203)
   H2O + Ala-Gly → L-alanine + L-glycine  (vacuole)
   Genes: RHTO_05571
   Note: Included by getModelFromHomology

873. r_4204_reverse
   L-leucine + L-alanine → H2O + Ala-Leu  (vacuole)
   Genes: RHTO_05571

874. Vacuolar aminopeptidase 1 (EC 3.4.11.22) (Aminopeptidase yscI) (Leucine aminopeptidase IV) (LAPIV) (Lysosomal aminopeptidase III) (Polypeptidase) (Vacuolar aminopeptidase I) (r_4204)
   H2O + Ala-Leu → L-leucine + L-alanine  (vacuole)
   Genes: RHTO_05571
   Note: Included by getModelFromHomology

875. S-Adenosyl-L-methionine:histone-L-lysine N6-methyltransferase (r_4193), EC 2.1.1.43
   S-adenosyl-L-methionine + L-lysine-[histone] → H+ + S-adenosyl-L-homocysteine + N6-methyl-L-lysine-[histone]  (nucleus)
   Genes: RHTO_03333 or RHTO_06808 or RHTO_07968
   Note: Included by getModelFromHomology

876. r_4193_reverse
   H+ + S-adenosyl-L-homocysteine + N6-methyl-L-lysine-[histone] → S-adenosyl-L-methionine + L-lysine-[histone]  (nucleus)
   Genes: RHTO_03333 or RHTO_06808 or RHTO_07968

877. threo-3-hydroxy-L-aspartate ammonia-lyase (r_4206), EC 4.3.1.16
   Threo-3-hydroxy-L-aspartate → ammonium + oxaloacetate  (cytoplasm)
   Genes: RHTO_06004
   Note: Included by getModelFromHomology

878. r_0714_reverse
   H+ + NADH + oxaloacetate → (S)-malate + NAD  (cytoplasm)
   Genes: RHTO_03745

879. r_0452_reverse
   (S)-malate → fumarate + H2O  (cytoplasm)
   Genes: RHTO_05746

880. r_4206_reverse
   ammonium + oxaloacetate → Threo-3-hydroxy-L-aspartate  (cytoplasm)
   Genes: RHTO_06004

881. D-Iditol:NAD+ 2-oxidoreductase (r_4221), EC 1.1.1.14
   NAD + L-iditol → H+ + L-sorbose + NADH  (cytoplasm)
   Genes: RHTO_01970
   Note: Included by getModelFromHomology

882. r_4221_reverse
   H+ + L-sorbose + NADH → NAD + L-iditol  (cytoplasm)
   Genes: RHTO_01970

883. 3-Hydroxy-2-methylpropanoyl-CoA hydrolase (r_4223), EC 3.1.2.4
   H2O + 3-hydroxy-2-methylpropanoyl-CoA → CoA + H+ + 3-hydroxy-2-methylpropanoate  (mitochondrion)
   Genes: RHTO_06842
   Note: Included by getModelFromHomology

884. r_4223_reverse
   CoA + H+ + 3-hydroxy-2-methylpropanoate → H2O + 3-hydroxy-2-methylpropanoyl-CoA  (mitochondrion)
   Genes: RHTO_06842

885. Alpha-1,3/1,6-mannosyltransferase ALG2 (EC 2.4.1.132) (EC 2.4.1.257) (Asparagine-linked glycosylation protein 2) (GDP-Man:Man(1)GlcNAc(2)-PP-Dol alpha-1,3-mannosyltransferase) (GDP-Man:Man(1)GlcNAc(2)-PP-dolichol mannosyltransferase) (GDP-Man:Man(2)GlcNAc(2)-PP-Dol alpha-1,6-mannosyltransferase) (r_4243)
   GDP-alpha-D-mannose + G00003 → H+ + GDP + G00004  (endoplasmic reticulum)
   Genes: RHTO_02687
   Note: Included by getModelFromHomology

886. GDP-D-mannose:D-Man-alpha-(1->3)-D-Man-beta-(1->4)-D-GlcNAc-beta-(1->4)-D-GlcNAc-diphosphodolichol alpha-6-mannosyltransferase (r_4244), EC 2.4.1.132, 2.4.1.257
   GDP-alpha-D-mannose + G00004 → H+ + GDP + G00005  (endoplasmic reticulum)
   Genes: RHTO_02687
   Note: Included by getModelFromHomology

887. r_4244_reverse
   H+ + GDP + G00005 → GDP-alpha-D-mannose + G00004  (endoplasmic reticulum)
   Genes: RHTO_02687

888. r_4243_reverse
   H+ + GDP + G00004 → GDP-alpha-D-mannose + G00003  (endoplasmic reticulum)
   Genes: RHTO_02687

889. Inosine triphosphate pyrophosphatase (ITPase) (Inosine triphosphatase) (EC 3.6.1.9) (Hydroxylaminopurine sensitivity protein 1) (Non-canonical purine NTP pyrophosphatase) (Non-standard purine NTP pyrophosphatase) (Nucleoside-triphosphate diphosphatase) (Nucleoside-triphosphate pyrophosphatase) (NTPase) (r_4269)
   H2O + 2'-deoxyribonucleoside 5'-triphosphate → diphosphate + H+ + 2'-deoxyribonucleoside 5'-phosphate  (cytoplasm)
   Genes: RHTO_07202
   Note: Included by getModelFromHomology

890. r_4269_reverse
   diphosphate + H+ + 2'-deoxyribonucleoside 5'-phosphate → H2O + 2'-deoxyribonucleoside 5'-triphosphate  (cytoplasm)
   Genes: RHTO_07202

891. alpha 1,2-mannosyloligosaccharide alpha-D-mannohydrolase (r_4272), EC 3.2.1.-, 3.2.1.113
   H2O + G00011 → G10694 + D-mannose  (endoplasmic reticulum)
   Genes: RHTO_00429
   Note: Included by getModelFromHomology

892. r_4272_reverse
   G10694 + D-mannose → H2O + G00011  (endoplasmic reticulum)
   Genes: RHTO_00429

893. r_4166_reverse
   D-glucose + G00011 → H2O + G00010  (endoplasmic reticulum)
   Genes: RHTO_06958

894. r_4165_reverse
   D-glucose + G00010 → H2O + G00171  (endoplasmic reticulum)
   Genes: RHTO_06958

895. r_4271_reverse
   G00012 + 4 D-mannose → 4 H2O + G00011  (endoplasmic reticulum)
   Genes: RHTO_00429

896. 2-Propyn-1-al:NAD+ oxidoreductase (r_4295), EC 1.2.1.3
   H2O + NAD + 2-Propynal → 2 H+ + NADH + Propynoate  (cytoplasm)
   Genes: RHTO0S_21e01882g
   Note: Included by getModelFromHomology

897. r_4295_reverse
   2 H+ + NADH + Propynoate → H2O + NAD + 2-Propynal  (cytoplasm)
   Genes: RHTO0S_21e01882g

898. 3alpha,7alpha-Dihydroxy-5beta-cholestan-26-al:NAD+ oxidoreductase (r_4300), EC 1.2.1.3
   H2O + NAD + 3alpha,7alpha-Dihydroxy-5beta-cholestan-26-al → 2 H+ + NADH + 3alpha,7alpha-Dihydroxy-5beta-cholestanate  (cytoplasm)
   Genes: RHTO0S_21e01882g
   Note: Included by getModelFromHomology

899. r_4300_reverse
   2 H+ + NADH + 3alpha,7alpha-Dihydroxy-5beta-cholestanate → H2O + NAD + 3alpha,7alpha-Dihydroxy-5beta-cholestan-26-al  (cytoplasm)
   Genes: RHTO0S_21e01882g

900. Oligo-1,6-glucosidase IMA2 (EC 3.2.1.10) (Alpha-glucosidase) (Isomaltase 2) (r_4338)
   H2O + Starch → 2 alpha-D-Glucose  (cytoplasm)
   Genes: RHTO_00229
   Note: Included by getModelFromHomology

901. r_4318_reverse
   D-glucose + alpha-D-Glucose → H2O + Isomaltose  (cytoplasm)
   Genes: RHTO_00229

902. r_4338_reverse
   2 alpha-D-Glucose → H2O + Starch  (cytoplasm)
   Genes: RHTO_00229

903. 1-acyl-sn-glycerol-3-phosphate acyltransferase (1-16:0, 2-18:2), endoplasmic reticulum membrane (t_0084)
   linoleoyl-CoA + 1-acyl-sn-glycerol 3-phosphate (16:0) → phosphatidate (1-16:0, 2-18:2) + CoA  (endoplasmic reticulum membrane)
   Genes: RHTO_05332 or RHTO_06718

904. 1-acyl-sn-glycerol-3-phosphate acyltransferase (1-16:0, 2-18:3), endoplasmic reticulum membrane (t_0085)
   linolenoyl-CoA + 1-acyl-sn-glycerol 3-phosphate (16:0) → phosphatidate (1-16:0, 2-18:3) + CoA  (endoplasmic reticulum membrane)
   Genes: RHTO_05332 or RHTO_06718

905. 1-acyl-sn-glycerol-3-phosphate acyltransferase (1-18:0, 2-18:2), endoplasmic reticulum membrane (t_0087)
   linoleoyl-CoA + 1-acyl-sn-glycerol 3-phosphate (18:0) → phosphatidate (1-18:0, 2-18:2) + CoA  (endoplasmic reticulum membrane)
   Genes: RHTO_05332 or RHTO_06718

906. 1-acyl-sn-glycerol-3-phosphate acyltransferase (1-18:0, 2-18:3), endoplasmic reticulum membrane (t_0088)
   linolenoyl-CoA + 1-acyl-sn-glycerol 3-phosphate (18:0) → phosphatidate (1-18:0, 2-18:3) + CoA  (endoplasmic reticulum membrane)
   Genes: RHTO_05332 or RHTO_06718

907. acyl dhap reductase (16:0), endoplasmic reticulum membrane (t_0095)
   H+ + NADPH + acylglycerone phosphate (16:0) → NADP(+) + 1-acyl-sn-glycerol 3-phosphate (16:0)  (endoplasmic reticulum membrane)
   Genes: RHTO_03193

908. acyl dhap reductase (18:0), endoplasmic reticulum membrane (t_0096)
   H+ + NADPH + acylglycerone phosphate (18:0) → NADP(+) + 1-acyl-sn-glycerol 3-phosphate (18:0)  (endoplasmic reticulum membrane)
   Genes: RHTO_03193

909. DAG lipase (1-16:0, 2-18:2), lipid particle (t_0170)
   diglyceride (1-16:0, 2-18:2) + H2O → linoleate + H+ + 1-monoglyceride (16:0)  (lipid particle)
   Genes: RHTO_00361

910. DAG lipase (1-16:0, 2-18:3), lipid particle (t_0171)
   diglyceride (1-16:0, 2-18:3) + H2O → linolenate + H+ + 1-monoglyceride (16:0)  (lipid particle)
   Genes: RHTO_00361

911. DAG lipase (1-18:0, 2-18:2), lipid particle (t_0173)
   diglyceride (1-18:0, 2-18:2) + H2O → linoleate + H+ + 1-monoglyceride (18:0)  (lipid particle)
   Genes: RHTO_00361

912. DAG lipase (1-18:0, 2-18:3), lipid particle (t_0174)
   diglyceride (1-18:0, 2-18:3) + H2O → linolenate + H+ + 1-monoglyceride (18:0)  (lipid particle)
   Genes: RHTO_00361

913. DGPP phosphatase (1-16:0, 2-18:2), vacuolar membrane (t_0176)
   1,2-diacylglycerol 3-diphosphate (1-16:0, 2-18:2) + H2O → phosphatidate (1-16:0, 2-18:2) + phosphate + H+  (vacuolar membrane)
   Genes: RHTO_06122

914. PA kinase (1-16:0, 2-18:2), vacuolar membrane (t_0295)
   phosphatidate (1-16:0, 2-18:2) + ATP → 1,2-diacylglycerol 3-diphosphate (1-16:0, 2-18:2) + ADP  (vacuolar membrane)

915. t_0295_reverse
   1,2-diacylglycerol 3-diphosphate (1-16:0, 2-18:2) + ADP → phosphatidate (1-16:0, 2-18:2) + ATP  (vacuolar membrane)

916. PA phosphatase (1-16:0, 2-18:2), vacuolar membrane (t_0307)
   phosphatidate (1-16:0, 2-18:2) + H2O → diglyceride (1-16:0, 2-18:2) + phosphate  (vacuolar membrane)
   Genes: RHTO_05653 or RHTO_06122

917. DGPP phosphatase (1-16:0, 2-18:3), vacuolar membrane (t_0177)
   1,2-diacylglycerol 3-diphosphate (1-16:0, 2-18:3) + H2O → phosphatidate (1-16:0, 2-18:3) + phosphate + H+  (vacuolar membrane)
   Genes: RHTO_06122

918. PA kinase (1-16:0, 2-18:3), vacuolar membrane (t_0296)
   phosphatidate (1-16:0, 2-18:3) + ATP → 1,2-diacylglycerol 3-diphosphate (1-16:0, 2-18:3) + ADP  (vacuolar membrane)

919. t_0296_reverse
   1,2-diacylglycerol 3-diphosphate (1-16:0, 2-18:3) + ADP → phosphatidate (1-16:0, 2-18:3) + ATP  (vacuolar membrane)

920. PA phosphatase (1-16:0, 2-18:3), vacuolar membrane (t_0308)
   phosphatidate (1-16:0, 2-18:3) + H2O → diglyceride (1-16:0, 2-18:3) + phosphate  (vacuolar membrane)
   Genes: RHTO_05653 or RHTO_06122

921. DGPP phosphatase (1-18:0, 2-18:2), vacuolar membrane (t_0179)
   1,2-diacylglycerol 3-diphosphate (1-18:0, 2-18:2) + H2O → phosphatidate (1-18:0, 2-18:2) + phosphate + H+  (vacuolar membrane)
   Genes: RHTO_06122

922. PA kinase (1-18:0, 2-18:2), vacuolar membrane (t_0298)
   phosphatidate (1-18:0, 2-18:2) + ATP → 1,2-diacylglycerol 3-diphosphate (1-18:0, 2-18:2) + ADP  (vacuolar membrane)

923. t_0298_reverse
   1,2-diacylglycerol 3-diphosphate (1-18:0, 2-18:2) + ADP → phosphatidate (1-18:0, 2-18:2) + ATP  (vacuolar membrane)

924. PA phosphatase (1-18:0, 2-18:2), vacuolar membrane (t_0310)
   phosphatidate (1-18:0, 2-18:2) + H2O → diglyceride (1-18:0, 2-18:2) + phosphate  (vacuolar membrane)
   Genes: RHTO_05653 or RHTO_06122

925. DGPP phosphatase (1-18:0, 2-18:3), vacuolar membrane (t_0180)
   1,2-diacylglycerol 3-diphosphate (1-18:0, 2-18:3) + H2O → phosphatidate (1-18:0, 2-18:3) + phosphate + H+  (vacuolar membrane)
   Genes: RHTO_06122

926. PA kinase (1-18:0, 2-18:3), vacuolar membrane (t_0299)
   phosphatidate (1-18:0, 2-18:3) + ATP → 1,2-diacylglycerol 3-diphosphate (1-18:0, 2-18:3) + ADP  (vacuolar membrane)

927. t_0299_reverse
   1,2-diacylglycerol 3-diphosphate (1-18:0, 2-18:3) + ADP → phosphatidate (1-18:0, 2-18:3) + ATP  (vacuolar membrane)

928. PA phosphatase (1-18:0, 2-18:3), vacuolar membrane (t_0311)
   phosphatidate (1-18:0, 2-18:3) + H2O → diglyceride (1-18:0, 2-18:3) + phosphate  (vacuolar membrane)
   Genes: RHTO_05653 or RHTO_06122

929. diacylglycerol acyltransferase (1-16:0, 2-18:2, 3-16:0), lipid particle (t_0202)
   diglyceride (1-16:0, 2-18:2) + palmitoyl-CoA → triglyceride (1-16:0, 2-18:2, 3-16:0) + CoA  (lipid particle)
   Genes: RHTO_01962

930. TAG lipase (1-16:0, 2-18:2, 3-16:0), lipid particle (t_0555)
   triglyceride (1-16:0, 2-18:2, 3-16:0) + H2O → diglyceride (1-16:0, 2-18:2) + H+ + palmitate  (lipid particle)
   Genes: RHTO_00361

931. diacylglycerol acyltransferase (1-16:0, 2-18:2, 3-18:0), lipid particle (t_0203)
   diglyceride (1-16:0, 2-18:2) + stearoyl-CoA → triglyceride (1-16:0, 2-18:2, 3-18:0) + CoA  (lipid particle)
   Genes: RHTO_01962

932. TAG lipase (1-16:0, 2-18:2, 3-18:0), lipid particle (t_0556)
   triglyceride (1-16:0, 2-18:2, 3-18:0) + H2O → diglyceride (1-16:0, 2-18:2) + H+ + stearate  (lipid particle)
   Genes: RHTO_00361

933. diacylglycerol acyltransferase (1-16:0, 2-18:2, 3-18:1), lipid particle (t_0204)
   diglyceride (1-16:0, 2-18:2) + oleoyl-CoA → triglyceride (1-16:0, 2-18:2, 3-18:1) + CoA  (lipid particle)
   Genes: RHTO_01962

934. TAG lipase (1-16:0, 2-18:2, 3-18:1), lipid particle (t_0557)
   triglyceride (1-16:0, 2-18:2, 3-18:1) + H2O → diglyceride (1-16:0, 2-18:2) + H+ + oleate  (lipid particle)
   Genes: RHTO_00361

935. diacylglycerol acyltransferase (1-16:0, 2-18:3, 3-16:0), lipid particle (t_0205)
   diglyceride (1-16:0, 2-18:3) + palmitoyl-CoA → triglyceride (1-16:0, 2-18:3, 3-16:0) + CoA  (lipid particle)
   Genes: RHTO_01962

936. TAG lipase (1-16:0, 2-18:3, 3-16:0), lipid particle (t_0558)
   triglyceride (1-16:0, 2-18:3, 3-16:0) + H2O → diglyceride (1-16:0, 2-18:3) + H+ + palmitate  (lipid particle)
   Genes: RHTO_00361

937. diacylglycerol acyltransferase (1-16:0, 2-18:3, 3-18:0), lipid particle (t_0206)
   diglyceride (1-16:0, 2-18:3) + stearoyl-CoA → triglyceride (1-16:0, 2-18:3, 3-18:0) + CoA  (lipid particle)
   Genes: RHTO_01962

938. TAG lipase (1-16:0, 2-18:3, 3-18:0), lipid particle (t_0559)
   triglyceride (1-16:0, 2-18:3, 3-18:0) + H2O → diglyceride (1-16:0, 2-18:3) + H+ + stearate  (lipid particle)
   Genes: RHTO_00361

939. diacylglycerol acyltransferase (1-16:0, 2-18:3, 3-18:1), lipid particle (t_0207)
   diglyceride (1-16:0, 2-18:3) + oleoyl-CoA → triglyceride (1-16:0, 2-18:3, 3-18:1) + CoA  (lipid particle)
   Genes: RHTO_01962

940. TAG lipase (1-16:0, 2-18:3, 3-18:1), lipid particle (t_0560)
   triglyceride (1-16:0, 2-18:3, 3-18:1) + H2O → diglyceride (1-16:0, 2-18:3) + H+ + oleate  (lipid particle)
   Genes: RHTO_00361

941. diacylglycerol acyltransferase (1-18:0, 2-18:2, 3-16:0), lipid particle (t_0211)
   diglyceride (1-18:0, 2-18:2) + palmitoyl-CoA → triglyceride (1-18:0, 2-18:2, 3-16:0) + CoA  (lipid particle)
   Genes: RHTO_01962

942. TAG lipase (1-18:0, 2-18:2, 3-16:0), lipid particle (t_0564)
   triglyceride (1-18:0, 2-18:2, 3-16:0) + H2O → diglyceride (1-18:0, 2-18:2) + H+ + palmitate  (lipid particle)
   Genes: RHTO_00361

943. diacylglycerol acyltransferase (1-18:0, 2-18:2, 3-18:0), lipid particle (t_0212)
   diglyceride (1-18:0, 2-18:2) + stearoyl-CoA → triglyceride (1-18:0, 2-18:2, 3-18:0) + CoA  (lipid particle)
   Genes: RHTO_01962

944. TAG lipase (1-18:0, 2-18:2, 3-18:0), lipid particle (t_0565)
   triglyceride (1-18:0, 2-18:2, 3-18:0) + H2O → diglyceride (1-18:0, 2-18:2) + H+ + stearate  (lipid particle)
   Genes: RHTO_00361

945. diacylglycerol acyltransferase (1-18:0, 2-18:2, 3-18:1), lipid particle (t_0213)
   diglyceride (1-18:0, 2-18:2) + oleoyl-CoA → triglyceride (1-18:0, 2-18:2, 3-18:1) + CoA  (lipid particle)
   Genes: RHTO_01962

946. TAG lipase (1-18:0, 2-18:2, 3-18:1), lipid particle (t_0566)
   triglyceride (1-18:0, 2-18:2, 3-18:1) + H2O → diglyceride (1-18:0, 2-18:2) + H+ + oleate  (lipid particle)
   Genes: RHTO_00361

947. diacylglycerol acyltransferase (1-18:0, 2-18:3, 3-16:0), lipid particle (t_0214)
   diglyceride (1-18:0, 2-18:3) + palmitoyl-CoA → triglyceride (1-18:0, 2-18:3, 3-16:0) + CoA  (lipid particle)
   Genes: RHTO_01962

948. TAG lipase (1-18:0, 2-18:3, 3-16:0), lipid particle (t_0567)
   triglyceride (1-18:0, 2-18:3, 3-16:0) + H2O → diglyceride (1-18:0, 2-18:3) + H+ + palmitate  (lipid particle)
   Genes: RHTO_00361

949. diacylglycerol acyltransferase (1-18:0, 2-18:3, 3-18:0), lipid particle (t_0215)
   diglyceride (1-18:0, 2-18:3) + stearoyl-CoA → triglyceride (1-18:0, 2-18:3, 3-18:0) + CoA  (lipid particle)
   Genes: RHTO_01962

950. TAG lipase (1-18:0, 2-18:3, 3-18:0), lipid particle (t_0568)
   triglyceride (1-18:0, 2-18:3, 3-18:0) + H2O → diglyceride (1-18:0, 2-18:3) + H+ + stearate  (lipid particle)
   Genes: RHTO_00361

951. diacylglycerol acyltransferase (1-18:0, 2-18:3, 3-18:1), lipid particle (t_0216)
   diglyceride (1-18:0, 2-18:3) + oleoyl-CoA → triglyceride (1-18:0, 2-18:3, 3-18:1) + CoA  (lipid particle)
   Genes: RHTO_01962

952. TAG lipase (1-18:0, 2-18:3, 3-18:1), lipid particle (t_0569)
   triglyceride (1-18:0, 2-18:3, 3-18:1) + H2O → diglyceride (1-18:0, 2-18:3) + H+ + oleate  (lipid particle)
   Genes: RHTO_00361

953. dihydroxyacetone phosphate acyltransferase (16:0), endoplasmic reticulum membrane (t_0217)
   palmitoyl-CoA + dihydroxyacetone phosphate → CoA + acylglycerone phosphate (16:0)  (endoplasmic reticulum membrane)
   Genes: RHTO_03058

954. dihydroxyacetone phosphate acyltransferase (18:0), endoplasmic reticulum membrane (t_0218)
   stearoyl-CoA + dihydroxyacetone phosphate → CoA + acylglycerone phosphate (18:0)  (endoplasmic reticulum membrane)
   Genes: RHTO_03058

955. glycerol-3-phosphate acyltransferase (16:0), endoplasmic reticulum membrane (t_0240)
   palmitoyl-CoA + glycerol 3-phosphate → CoA + 1-acyl-sn-glycerol 3-phosphate (16:0)  (endoplasmic reticulum membrane)
   Genes: RHTO_03058

956. glycerol-3-phosphate acyltransferase (18:0), endoplasmic reticulum membrane (t_0241)
   stearoyl-CoA + glycerol 3-phosphate → CoA + 1-acyl-sn-glycerol 3-phosphate (18:0)  (endoplasmic reticulum membrane)
   Genes: RHTO_03058

957. lysoPI acyltransferase (1-16:0, 2-18:1), endoplasmic reticulum membrane (t_0268)
   palmitoyl-CoA + sn-2-acyl-1-lysophosphatidylinositol (18:1) → 1-phosphatidyl-1D-myo-inositol (1-16:0, 18:1) + CoA  (endoplasmic reticulum membrane)
   Genes: RHTO_01519

958. t_0268_reverse
   1-phosphatidyl-1D-myo-inositol (1-16:0, 18:1) + CoA → palmitoyl-CoA + sn-2-acyl-1-lysophosphatidylinositol (18:1)  (endoplasmic reticulum membrane)
   Genes: RHTO_01519

959. lysoPI acyltransferase (1-16:0, 2-18:2), endoplasmic reticulum membrane (t_0269)
   sn-2-acyl-1-lysophosphatidylinositol (18:2) + palmitoyl-CoA → 1-phosphatidyl-1D-myo-inositol (1-16:0, 18:2) + CoA  (endoplasmic reticulum membrane)
   Genes: RHTO_01519

960. t_0269_reverse
   1-phosphatidyl-1D-myo-inositol (1-16:0, 18:2) + CoA → sn-2-acyl-1-lysophosphatidylinositol (18:2) + palmitoyl-CoA  (endoplasmic reticulum membrane)
   Genes: RHTO_01519

961. lysoPI acyltransferase (1-18:0, 2-18:2), endoplasmic reticulum membrane (t_0272)
   sn-2-acyl-1-lysophosphatidylinositol (18:2) + stearoyl-CoA → 1-phosphatidyl-1D-myo-inositol (1-18:0, 18:2) + CoA  (endoplasmic reticulum membrane)
   Genes: RHTO_01519

962. t_0272_reverse
   1-phosphatidyl-1D-myo-inositol (1-18:0, 18:2) + CoA → sn-2-acyl-1-lysophosphatidylinositol (18:2) + stearoyl-CoA  (endoplasmic reticulum membrane)
   Genes: RHTO_01519

963. lysoPI acyltransferase (1-18:0, 2-18:1), endoplasmic reticulum membrane (t_0271)
   stearoyl-CoA + sn-2-acyl-1-lysophosphatidylinositol (18:1) → 1-phosphatidyl-1D-myo-inositol (1-18:0, 18:1) + CoA  (endoplasmic reticulum membrane)
   Genes: RHTO_01519

964. t_0271_reverse
   1-phosphatidyl-1D-myo-inositol (1-18:0, 18:1) + CoA → stearoyl-CoA + sn-2-acyl-1-lysophosphatidylinositol (18:1)  (endoplasmic reticulum membrane)
   Genes: RHTO_01519

965. lysoPI acyltransferase (1-18:0, 2-18:3), endoplasmic reticulum membrane (t_0273)
   sn-2-acyl-1-lysophosphatidylinositol (18:3) + stearoyl-CoA → 1-phosphatidyl-1D-myo-inositol (1-18:0, 18:3) + CoA  (endoplasmic reticulum membrane)
   Genes: RHTO_01519

966. t_0273_reverse
   1-phosphatidyl-1D-myo-inositol (1-18:0, 18:3) + CoA → sn-2-acyl-1-lysophosphatidylinositol (18:3) + stearoyl-CoA  (endoplasmic reticulum membrane)
   Genes: RHTO_01519

967. lysoPI acyltransferase (1-16:0, 2-18:3), endoplasmic reticulum membrane (t_0270)
   sn-2-acyl-1-lysophosphatidylinositol (18:3) + palmitoyl-CoA → 1-phosphatidyl-1D-myo-inositol (1-16:0, 18:3) + CoA  (endoplasmic reticulum membrane)
   Genes: RHTO_01519

968. t_0270_reverse
   1-phosphatidyl-1D-myo-inositol (1-16:0, 18:3) + CoA → sn-2-acyl-1-lysophosphatidylinositol (18:3) + palmitoyl-CoA  (endoplasmic reticulum membrane)
   Genes: RHTO_01519

969. r_0803_reverse
   ADP + dUTP → ATP + dUDP  (cytoplasm)
   Genes: RHTO_03292

970. y200034_reverse
   dUDP + H+ + UMP → dUTP + uridine  (cytoplasm)
   Genes: RHTO_01067 or RHTO_01996

971. y200036_reverse
   CMP + dUDP + H+ → cytidine + dUTP  (cytoplasm)
   Genes: RHTO_01067 or RHTO_01996